Terpenoid backbone biosynthesis in Homo sapiens
Subsystem of Generic genome-scale metabolic model of Homo sapiens (QuantitativeBiology/ai-hackathon-humangem), a genome-scale metabolic model of Homo sapiens. It holds 18 reactions and 15 genes.

1. 3-hydroxy-3-methylglutaryl-CoA synthase (acetoacetyl-CoA) (MAR01573), EC 2.3.3.10
   acetoacetyl-CoA + acetyl-CoA + H2O => CoA + H+ + HMG-CoA  (mitochondria)
   Genes: HMGCS2
   Evidence: PMID 11479731, 11087424, 11108725, 1358203, 7893153

2. decaprenyl diphosphate synthase (farnesyl-PP) (MAR06901), EC 2.5.1.91
   farnesyl-PP + 7 isopentenyl-pPP => all-trans-decaprenyl-diphosphate + 7 PPi  (cytosol)
   Genes: PDSS1 or PDSS2

3. solanesyl-diphosphate:4-hydroxybenzoate nonaprenyltransferase (MAR06903), EC 2.5.1.39
   4-hydroxybenzoate + all-trans-decaprenyl-diphosphate => 3-decaprenyl-4-hydroxybenzoate + PPi  (mitochondria)
   Genes: COQ2

4. coenzyme Q6, monooxygenase (3-decaprenyl-4-hydroxybenzoate) (MAR06904), EC 1.14.13.-
   3-decaprenyl-4-hydroxybenzoate + H+ + NADPH + O2 => 3,4-dihydroxy-5-all-trans-decaprenylbenzoate + H2O + NADP+  (mitochondria)
   Genes: COQ6

5. coenzyme Q3, methyltransferase (3,4-dihydroxy-5-all-trans-decaprenylbenzoate) (MAR06905), EC 2.1.1.114
   3,4-dihydroxy-5-all-trans-decaprenylbenzoate + SAM => 3-methoxy-4-hydroxy-5-all-trans-decaprenylbenzoate + H+ + SAH  (mitochondria)
   Genes: COQ3

6. 3-methoxy-4-hydroxy-5-all-trans-decaprenylbenzoate decarboxylation (MAR06906), EC 4.1.1.-
   3-methoxy-4-hydroxy-5-all-trans-decaprenylbenzoate + H+ => 2-methoxy-6-(all-trans-decaprenyl)phenol + CO2  (mitochondria)

7. coenzyme Q6, monooxygenase (2-methoxy-6-(all-trans-decaprenyl)phenol) (MAR06907), EC 1.14.13.-
   2-methoxy-6-(all-trans-decaprenyl)phenol + H+ + NADPH + O2 => 2-methoxy-6-all trans-decaprenyl-2-methoxy-1,4-benzoquinol + H2O + NADP+  (mitochondria)
   Genes: COQ6

8. coenzyme Q5, methyltransferase (2-methoxy-6-all trans...) (MAR06908), EC 2.1.1.201
   2-methoxy-6-all trans-decaprenyl-2-methoxy-1,4-benzoquinol + SAM => 6-methoxy-3-methyl-2-all-trans-decaprenyl-1,4-benzoquinol + H+ + SAH  (mitochondria)
   Genes: COQ5

9. coenzyme Q7, hydroxylase (MAR06909), EC 1.14.-.-
   6-methoxy-3-methyl-2-all-trans-decaprenyl-1,4-benzoquinol + H+ + NADPH + O2 => 3-demethylubiquinol-10 + H2O + NADP+  (mitochondria)
   Genes: COQ7

10. coenzyme Q3, methyltransferase (3-demethylubiquinol-10) (MAR06910), EC 2.1.1.64
   3-demethylubiquinol-10 + SAM => H+ + SAH + ubiquinol  (mitochondria)
   Genes: COQ3

11. S-(2E,6E)-farnesyl-L-cysteine oxidase (MAR07170), EC 1.8.3.5, 1.8.3.6
   farnesylcysteine + H2O + O2 => 2-trans,6-trans-farnesal + cysteine + H2O2  (cytosol)
   Genes: PCYOX1

12. [protein] to [protein]-L-cysteine conversion (MAR07165)
   [protein] + cysteine => [protein]-L-cysteine + H2O  (cytosol)

13. farnesyl-diphosphate:protein-cysteine farnesyltransferase (MAR07166), EC 2.5.1.58
   [protein]-L-cysteine + farnesyl-PP => PPi + S-farnesyl-protein  (cytosol)
   Genes: FNTA and FNTB

14. CAAX protease (MAR07167), EC 3.4.22.-
   H2O + S-farnesyl-protein => [protein C terminal]-S-farnesyl-L-cysteine + protein N terminal  (cytosol)
   Genes: ZMPSTE24

15. isoprenylcysteine carboxyl methyltransferase (MAR07168), EC 2.1.1.100
   [protein C terminal]-S-farnesyl-L-cysteine + SAM => [protein C terminal]-S-farnesyl-L-cysteine-methyl ester + SAH  (cytosol)
   Genes: ICMT

16. [protein C terminal]-S-farnesyl-L-cysteine-methyl ester hydrolysis (MAR07169)
   [protein C terminal]-S-farnesyl-L-cysteine-methyl ester + H2O => protein C terminal + S-[(2E,6E)-farnesyl]-L-cysteine methyl ester  (cytosol)

17. NADH:phylloquinone oxidoreductase (MAR09722), EC 1.6.5.2
   H+ + NADH + phylloquinone => NAD+ + phylloquinol  (cytosol)
   Genes: NQO1

18. MAR20098, EC 2.5.1.87
   farnesyl-PP + 5 isopentenyl-pPP => dehydrodolichol-diphosphate + 5 PPi  (endoplasmic reticulum)
   Genes: DHDDS

Genes: HMGCS2, PDSS1, PDSS2, COQ2, COQ6, COQ3, COQ5, COQ7, FNTA, FNTB, ZMPSTE24, ICMT, PCYOX1, NQO1, DHDDS